Taurine and hypotaurine metabolism in Levilactobacillus brevis
Subsystem of Lactobacillus brevis strain SRCM101174 (Tjmoutinho/Lactobacillus), a genome-scale metabolic model of Levilactobacillus brevis. It holds 3 reactions and 4 genes.
The model file names no subsystems; reactions are grouped by the subsystem or pathway that their identifiers have in BiGG, VMH, KEGG or MetaCyc, so a group may be only a fragment of its pathway.

1. ATP:acetate phosphotransferase, EC 2.7.2.1, 2.7.2.15
   ATP + Acetate <=> ADP + Acetylphosphate  (cytosol)
   Genes: 1580__SBML_DOT~SBML_DOT__peg_._135 or 1580__SBML_DOT~SBML_DOT__peg_._888

2. acetyl-CoA:phosphate acetyltransferase, EC 2.3.1.8
   Phosphate + Acetyl-CoA <=> CoA + Acetylphosphate  (cytosol)
   Genes: 1580__SBML_DOT~SBML_DOT__peg_._677

3. L-arginine:taurine amidinotransferase, EC 2.1.4.1
   L-Arginine + Taurine <=> Ornithine + Taurocyamine  (cytosol)
   Genes: 1580__SBML_DOT~SBML_DOT__peg_._1303

Genes: 1580__SBML_DOT~SBML_DOT__peg_._135, 1580__SBML_DOT~SBML_DOT__peg_._888, 1580__SBML_DOT~SBML_DOT__peg_._1303, 1580__SBML_DOT~SBML_DOT__peg_._677